A KEGG organism pathway
Organism: Astur gentilis (Northern goshawk) (Eukaryotes > Animals > Birds > Accipitriformes)
Genes are placed on KEGG's reference pathway by orthology. The organism may not use every step.
Only part of this genome's gene assignments is listed here. (part 7 of 14)

## Further reactions
  Delta7-Avenasterol <=> 5-Dehydroavenasterol. Delta7-Avenasterol + 2 Ferrocytochrome b5 + Oxygen + 2 H+ <=> 5-Dehydroavenasterol + 2 Ferricytochrome b5 + 2 H2O (R07486, EC 1.14.19.20). Catalysed by Delta7-sterol 5-desaturase: SC5D.
  5-Dehydroavenasterol <=> Isofucosterol (R07487, EC 1.3.1.21). Catalysed by 7-dehydrocholesterol reductase: DHCR7.
  Isofucosterol <=> beta-Sitosterol. Isofucosterol + NADPH + H+ <=> beta-Sitosterol + NADP+ (R07488, EC 1.3.1.-). Catalysed by Delta24-sterol reductase: DHCR24.
  Episterol <=> 5-Dehydroepisterol. Episterol + 2 Ferrocytochrome b5 + Oxygen + 2 H+ <=> 5-Dehydroepisterol + 2 Ferricytochrome b5 + 2 H2O (R07491, EC 1.14.19.20). Catalysed by Delta7-sterol 5-desaturase: SC5D.
  5-Dehydroepisterol <=> 24-Methylenecholesterol (R07492, EC 1.3.1.21). Catalysed by 7-dehydrocholesterol reductase: DHCR7.
  24-Methylenecholesterol <=> Campesterol. 24-Methylenecholesterol + NADPH + H+ <=> Campesterol + NADP+ (R07493, EC 1.3.1.-). Catalysed by Delta24-sterol reductase: DHCR24.
  (3S)-Citramalyl-CoA <=> Acetyl-CoA + Pyruvate (R00237, EC 4.1.3.25). Catalysed by (S)-citramalyl-CoA lyase: CLYBL (126045264).
  OPC8-CoA <=> trans-2-Enoyl-OPC8-CoA. OPC8-CoA + FAD <=> trans-2-Enoyl-OPC8-CoA + FADH2 (R07888, EC 1.3.3.6). Catalysed by acyl-CoA oxidase: ACOX3, ACOX1.
  3-Oxo-OPC8-CoA <=> OPC6-CoA. OPC6-CoA + Acetyl-CoA <=> CoA + 3-Oxo-OPC8-CoA (R07891, EC 2.3.1.16). Catalysed by acetyl-CoA acyltransferase 1: ACAA1.
  OPC6-CoA <=> trans-2-Enoyl-OPC6-CoA. OPC6-CoA + FAD <=> trans-2-Enoyl-OPC6-CoA + FADH2 (R07892, EC 1.3.3.6). Catalysed by acyl-CoA oxidase: ACOX3, ACOX1.
  3-Oxo-OPC6-CoA <=> OPC4-CoA. OPC4-CoA + Acetyl-CoA <=> CoA + 3-Oxo-OPC6-CoA (R07895, EC 2.3.1.16). Catalysed by acetyl-CoA acyltransferase 1: ACAA1.
  OPC4-CoA <=> trans-2-Enoyl-OPC4-CoA. OPC4-CoA + FAD <=> trans-2-Enoyl-OPC4-CoA + FADH2 (R07896, EC 1.3.3.6). Catalysed by acyl-CoA oxidase: ACOX3, ACOX1.
  3-Oxo-OPC4-CoA <=> (+)-7-Isojasmonic acid CoA. (+)-7-Isojasmonic acid CoA + Acetyl-CoA <=> CoA + 3-Oxo-OPC4-CoA (R07899, EC 2.3.1.16). Catalysed by acetyl-CoA acyltransferase 1: ACAA1.
  Pyruvate <=> Oxaloacetate. ATP + Pyruvate + HCO3- <=> ADP + Orthophosphate + Oxaloacetate (R00344, EC 6.4.1.1). Catalysed by pyruvate carboxylase: PC (126053394).
  Citrate <=> Acetyl-CoA. ATP + Citrate + CoA <=> ADP + Orthophosphate + Acetyl-CoA + Oxaloacetate (R00352, EC 2.3.3.8). Catalysed by ATP citrate (pro-S)-lyase: ACLY (126038275).
  (2S)-Ethylmalonyl-CoA <=> (2R)-Ethylmalonyl-CoA (R09979, EC 5.1.99.1). Catalysed by methylmalonyl-CoA/ethylmalonyl-CoA epimerase: MCEE.
  2-Oxoglutarate <=> L-Glutamate. L-Glutamate + NADP+ + H2O <=> 2-Oxoglutarate + Ammonia + NADPH + H+ (R00248, EC 1.4.1.3). Catalysed by glutamate dehydrogenase (NAD(P)+): GLUD1 (126042653), 126051008.
  D-Erythrose 4-phosphate + Glycerone phosphate <=> Sedoheptulose 1,7-bisphosphate. Sedoheptulose 1,7-bisphosphate <=> Glycerone phosphate + D-Erythrose 4-phosphate (R01829, EC 4.1.2.13). Catalysed by fructose-bisphosphate aldolase, class I: ALDOB, ALDOA, ALDOC.
  3-Methyl-2-oxobutanoic acid <=> L-Valine. L-Valine + 2-Oxoglutarate <=> 3-Methyl-2-oxobutanoic acid + L-Glutamate (R01214, EC 2.6.1.42). Catalysed by branched-chain amino acid aminotransferase: 126034867, BCAT1.
  (S)-3-Methyl-2-oxopentanoic acid <=> L-Isoleucine. L-Isoleucine + 2-Oxoglutarate <=> (S)-3-Methyl-2-oxopentanoic acid + L-Glutamate (R02199, EC 2.6.1.42). Catalysed by branched-chain amino acid aminotransferase: 126034867, BCAT1.
  D-Glycerate <=> 2-Phospho-D-glycerate. D-Glycerate + ATP <=> 2-Phospho-D-glycerate + ADP (R08572, EC 2.7.1.165). Catalysed by glycerate 2-kinase: GLYCTK (126049566).
  L-Glutamate <=> L-Glutamyl-tRNA(Glu). tRNA(Glu) + L-Glutamate + ATP <=> L-Glutamyl-tRNA(Glu) + Diphosphate + AMP (R05578, EC 6.1.1.17). Catalysed by glutamyl-tRNA synthetase: EARS2 (126034236); bifunctional glutamyl/prolyl-tRNA synthetase: EPRS1 (126052682).
  Malonyl-[acp] methyl ester <=> 3-Ketoglutaryl-[acp] methyl ester. Malonyl-[acp] methyl ester + Malonyl-[acyl-carrier protein] <=> 3-Ketoglutaryl-[acp] methyl ester + CO2 + Acyl-carrier protein (R10115, EC 2.3.1.179). Catalysed by 3-oxoacyl-[acyl-carrier-protein] synthase II: OXSM.
  Glutaryl-[acp] methyl ester <=> 3-Ketopimeloyl-[acp] methyl ester. Glutaryl-[acp] methyl ester + Malonyl-[acyl-carrier protein] <=> 3-Ketopimeloyl-[acp] methyl ester + CO2 + Acyl-carrier protein (R10119, EC 2.3.1.179). Catalysed by 3-oxoacyl-[acyl-carrier-protein] synthase II: OXSM.
  alpha-D-Sedoheptulopyranose 7-phosphate <=> 2-epi-5-epi-Valiolone. alpha-D-Sedoheptulopyranose 7-phosphate <=> 2-epi-5-epi-Valiolone + Orthophosphate (R10937, EC 4.2.3.152). Catalysed by 2-epi-5-epi-valiolone synthase: 126049928.
  Dodecanoyl-[acyl-carrier protein] <=> Dodecanoic acid. Dodecanoyl-[acyl-carrier protein] + H2O <=> Acyl-carrier protein + Dodecanoic acid (R04014, EC 3.1.2.21). Catalysed by medium-chain acyl-[acyl-carrier-protein] hydrolase: OLAH (126037952).
  Uridine <=> alpha-D-Ribose 1-phosphate. Uridine + Orthophosphate <=> Uracil + alpha-D-Ribose 1-phosphate (R01876, EC 2.4.2.3). Catalysed by uridine phosphorylase: UPP2 (126038060), UPP1 (126051371).
  Riboflavin <=> FMN. ATP + Riboflavin <=> ADP + FMN (R00549, EC 2.7.1.26). Catalysed by riboflavin kinase: RFK (126036125), 126036216.
  FMN <=> FAD. ATP + FMN <=> Diphosphate + FAD (R00161, EC 2.7.7.2). Catalysed by FAD synthetase: FLAD1 (126041186).
  5-Methoxy-2-methyl-3-(all-trans-polyprenyl)benzene-1,4-diol <=> 3-Demethylubiquinol. 5-Methoxy-2-methyl-3-(all-trans-polyprenyl)benzene-1,4-diol + Reduced acceptor + Oxygen <=> 3-Demethylubiquinol + Acceptor + H2O (R12067, EC 1.14.99.60). Catalysed by 3-demethoxyubiquinol 3-hydroxylase: COQ7.
  L-Cystathionine <=> L-Homocysteine. L-Cystathionine + H2O <=> L-Homocysteine + Ammonia + Pyruvate (R01286, EC 4.4.1.13). Catalysed by kynurenine---oxoglutarate transaminase / cysteine-S-conjugate beta-lyase / glutamine---phenylpyruvate transaminase: KYAT3 (126041806), KYAT1 (126052354).
  L-Homocysteine <=> L-Methionine. 5-Methyltetrahydrofolate + L-Homocysteine <=> Tetrahydrofolate + L-Methionine (R00946, EC 2.1.1.13). Catalysed by 5-methyltetrahydrofolate--homocysteine methyltransferase: MTR (126051407).
  Cob(II)yrinate a,c diamide <=> Adenosyl cobyrinate a,c diamide. 2 ATP + 2 Cob(II)yrinate a,c diamide + [Reduced NADPH---hemoprotein reductase] <=> 2 Triphosphate + 2 Adenosyl cobyrinate a,c diamide + [Oxidized NADPH---hemoprotein reductase] (R12184, EC 2.5.1.17). Catalysed by cob(I)alamin adenosyltransferase: MMAB (126041172).
  5-Carboxy-2-pentenoyl-CoA <=> (3S)-3-Hydroxyadipyl-CoA. 5-Carboxy-2-pentenoyl-CoA + H2O <=> (3S)-3-Hydroxyadipyl-CoA (R06942, EC 4.2.1.17). Catalysed by enoyl-CoA hydratase: ECHS1; enoyl-CoA hydratase / 3-hydroxyacyl-CoA dehydrogenase / 3,2-trans-enoyl-CoA isomerase: EHHADH; enoyl-CoA hydratase / long-chain 3-hydroxyacyl-CoA dehydrogenase: HADHA.
  (3S)-3-Hydroxyadipyl-CoA <=> 3-Oxoadipyl-CoA. (3S)-3-Hydroxyadipyl-CoA + NAD+ <=> 3-Oxoadipyl-CoA + NADH + H+ (R06941, EC 1.1.1.35). Catalysed by 3-hydroxyacyl-CoA dehydrogenase: HADH; enoyl-CoA hydratase / 3-hydroxyacyl-CoA dehydrogenase / 3,2-trans-enoyl-CoA isomerase: EHHADH.
  D-Fructose 6-phosphate <=> D-Mannose 6-phosphate. D-Mannose 6-phosphate <=> D-Fructose 6-phosphate (R00772, EC 5.3.1.8). Catalysed by mannose-6-phosphate isomerase: MPI (126043863).
  Oxaloacetate <=> L-Aspartate. L-Aspartate + 2-Oxoglutarate <=> Oxaloacetate + L-Glutamate (R00355, EC 2.6.1.1). Catalysed by aspartate aminotransferase, cytoplasmic: GOT1; aspartate aminotransferase, mitochondrial: GOT2.
  Pyruvate <=> L-Alanine. L-Alanine + 2-Oxoglutarate <=> Pyruvate + L-Glutamate (R00258, EC 2.6.1.2). Catalysed by alanine transaminase: GPT2 (126040600), 126048191, 126049344.
  (R)-4'-Phosphopantothenoyl-L-cysteine <=> Pantetheine 4'-phosphate. (R)-4'-Phosphopantothenoyl-L-cysteine <=> Pantetheine 4'-phosphate + CO2 (R03269, EC 4.1.1.36). Catalysed by phosphopantothenoylcysteine decarboxylase: PPCDC (126043741).
  Pantetheine 4'-phosphate <=> Dephospho-CoA. ATP + Pantetheine 4'-phosphate <=> Diphosphate + Dephospho-CoA (R03035, EC 2.7.7.3). Catalysed by phosphopantetheine adenylyltransferase / dephospho-CoA kinase: COASY (126038645).
  7,8-Dihydroneopterin 3'-triphosphate <=> 6-Carboxy-5,6,7,8-tetrahydropterin. 7,8-Dihydroneopterin 3'-triphosphate + H2O <=> 6-Carboxy-5,6,7,8-tetrahydropterin + Acetaldehyde + Triphosphate (R09959, EC 4.1.2.50). Catalysed by 6-pyruvoyltetrahydropterin/6-carboxytetrahydropterin synthase: PTS.
  Acetate <=> Acetyl-CoA. ATP + Acetate + CoA <=> AMP + Diphosphate + Acetyl-CoA (R00235, EC 6.2.1.1). Catalysed by acetyl-CoA synthetase: ACSS2 (126045363), 126049364, ACSS1 (126052819).
  2-Oxo-3-hydroxy-4-phosphobutanoate <=> O-Phospho-4-hydroxy-L-threonine. O-Phospho-4-hydroxy-L-threonine + 2-Oxoglutarate <=> 2-Oxo-3-hydroxy-4-phosphobutanoate + L-Glutamate (R05085, EC 2.6.1.52). Catalysed by phosphoserine aminotransferase: PSAT1.
  Pyridoxine phosphate <=> Pyridoxal phosphate. Pyridoxine phosphate + Oxygen <=> Hydrogen peroxide + Pyridoxal phosphate (R00278, EC 1.4.3.5). Catalysed by pyridoxamine 5'-phosphate oxidase: PNPO (126038307).
  Thiamin monophosphate <=> Thiamine. Thiamin monophosphate + H2O <=> Thiamine + Orthophosphate (R02135, EC 3.1.3.1, 3.1.3.2). Catalysed by alkaline phosphatase: 126039357, ALPL; low molecular weight phosphotyrosine protein phosphatase: ACP1 (126046356).
  Thiamine <=> Thiamin diphosphate. ATP + Thiamine <=> AMP + Thiamin diphosphate (R00619, EC 2.7.6.2). Catalysed by thiamine pyrophosphokinase: TPK1 (126045367).
  L-Tryptophan <=> Tryptamine. L-Tryptophan <=> Tryptamine + CO2 (R00685, EC 4.1.1.105, 4.1.1.28). Catalysed by aromatic-L-amino-acid/L-tryptophan decarboxylase: DDC.
  2-trans,6-trans-Farnesal <=> Farnesoic acid. 2-trans,6-trans-Farnesal + NAD+ + H2O <=> Farnesoic acid + NADH + H+ (R08146, EC 1.2.1.3). Catalysed by aldehyde dehydrogenase (NAD+): ALDH16A1, 126039297, ALDH2.
  Urate <=> 5-Hydroxyisourate. Urate + Oxygen + H2O <=> 5-Hydroxyisourate + Hydrogen peroxide (R02106, EC 1.7.3.3). Catalysed by urate oxidase: 126041576.
  L-Threonine <=> 2-Oxobutanoate. L-Threonine <=> 2-Oxobutanoate + Ammonia (R00996, EC 4.3.1.19). Catalysed by threonine dehydratase: 126042566; L-serine/L-threonine ammonia-lyase: SDSL.
  L-Cystathionine <=> L-Cysteine. L-Cystathionine + H2O <=> L-Cysteine + Ammonia + 2-Oxobutanoate (R01001, EC 4.4.1.1). Catalysed by cystathionine gamma-lyase: CTH (126041862).
  L-Tyrosine <=> Tyramine. L-Tyrosine <=> Tyramine + CO2 (R00736, EC 4.1.1.28). Catalysed by aromatic-L-amino-acid/L-tryptophan decarboxylase: DDC.
  Ammonia <=> L-Glutamine. ATP + L-Glutamate + Ammonia <=> ADP + Orthophosphate + L-Glutamine (R00253, EC 6.3.1.2). Catalysed by glutamine synthetase: GLUL (126041550), 126052322.
  (2R)-3-Sulfolactate <=> 3-Sulfopyruvate. (2R)-3-Sulfolactate + NAD+ <=> 3-Sulfopyruvate + NADH + H+ (R07136, EC 1.1.1.37). Catalysed by malate dehydrogenase: MDH1; malate dehydrogenase: MDH2.
  N-Acetylornithine <=> L-Ornithine. N-Acetylornithine + H2O <=> Acetate + L-Ornithine (R00669, EC 3.5.1.14). Catalysed by aminoacylase: ACY1 (126049948).
  L-Aspartate <=> beta-Alanine. L-Aspartate <=> beta-Alanine + CO2 (R00489, EC 4.1.1.11, 4.1.1.15). Catalysed by glutamate decarboxylase: GAD2, GAD1; sulfinoalanine decarboxylase / aspartate 1-decarboxylase: CSAD (126037352), GADL1 (126037789).
  Pantothenate <=> D-4'-Phosphopantothenate. ATP + Pantothenate <=> ADP + D-4'-Phosphopantothenate (R03018, EC 2.7.1.33). Catalysed by type II pantothenate kinase: PANK2 (126034181), PANK1 (126042478), PANK3 (126050900).
  Dephospho-CoA <=> CoA. ATP + Dephospho-CoA <=> ADP + CoA (R00130, EC 2.7.1.24). Catalysed by phosphopantetheine adenylyltransferase / dephospho-CoA kinase: COASY.
  Acetoacetate <=> (R)-3-Hydroxybutanoate. (R)-3-Hydroxybutanoate + NAD+ <=> Acetoacetate + NADH + H+ (R01361, EC 1.1.1.30). Catalysed by 3-hydroxybutyrate dehydrogenase: BDH1 (126039300), 126039301.
  Spermine <=> 3-Aminopropanal. Spermine + Oxygen + H2O <=> Spermidine + 3-Aminopropanal + Hydrogen peroxide (R09076, EC 1.5.3.16). Catalysed by spermine oxidase: SMOX (126034162).
  3-Aminopropanal <=> beta-Alanine. 3-Aminopropanal + NAD+ + H2O <=> beta-Alanine + NADH + H+ (R00904, EC 1.2.1.3, 1.2.1.5). Catalysed by aldehyde dehydrogenase (NAD+): ALDH16A1, 126039297, ALDH2; aldehyde dehydrogenase (NAD(P)+): 126047113, 126047114; aldehyde dehydrogenase family 9 member A1: ALDH9A1; aldehyde dehydrogenase family 7 member A1: ALDH7A1.
  dTDP-glucose <=> dTDP-4-oxo-6-deoxy-D-glucose. dTDP-glucose <=> dTDP-4-oxo-6-deoxy-D-glucose + H2O (R06513, EC 4.2.1.46). Catalysed by dTDP-glucose 4,6-dehydratase: TGDS (126045074).
  N-Acetyl-alpha-D-galactosamine 1-phosphate <=> UDP-N-acetyl-D-galactosamine. UTP + N-Acetyl-alpha-D-galactosamine 1-phosphate <=> Diphosphate + UDP-N-acetyl-D-galactosamine (R10183, EC 2.7.7.83). Catalysed by UDP-N-acetylglucosamine/UDP-N-acetylgalactosamine diphosphorylase: UAP1, UAP1L1.
  Progesterone <=> 11-Deoxycorticosterone. Progesterone + [Reduced NADPH---hemoprotein reductase] + Oxygen <=> 11-Deoxycorticosterone + [Oxidized NADPH---hemoprotein reductase] + H2O (R02213, EC 1.14.14.16). Catalysed by steroid 21-monooxygenase: CYP21A2.
  Glycerone <=> Glycerone phosphate. ATP + Glycerone <=> ADP + Glycerone phosphate (R01011, EC 2.7.1.29). Catalysed by triose/dihydroxyacetone kinase / FAD-AMP lyase (cyclizing): TKFC (126047111).
  L-Arginine <=> Agmatine. L-Arginine <=> Agmatine + CO2 (R00566, EC 4.1.1.19). Catalysed by arginine decarboxylase: AZIN2 (126046811).
  (S)-Malate <=> Pyruvate + CO2. (S)-Malate + NADP+ <=> Pyruvate + CO2 + NADPH + H+ (R00216, EC 1.1.1.40). Catalysed by malate dehydrogenase (oxaloacetate-decarboxylating)(NADP+): ME1 (126046208), ME3 (126048434).
  Sulfate <=> Adenylyl sulfate. ATP + Sulfate <=> Diphosphate + Adenylyl sulfate (R00529, EC 2.7.7.4). Catalysed by 3'-phosphoadenosine 5'-phosphosulfate synthase: PAPSS2 (126042671), PAPSS1 (126044985).
  Adenylyl sulfate <=> 3'-Phosphoadenylyl sulfate. ATP + Adenylyl sulfate <=> ADP + 3'-Phosphoadenylyl sulfate (R00509, EC 2.7.1.25). Catalysed by 3'-phosphoadenosine 5'-phosphosulfate synthase: PAPSS2, PAPSS1.
  2,5-Dioxopentanoate <=> 2-Oxoglutarate. 2,5-Dioxopentanoate + NADP+ + H2O <=> 2-Oxoglutarate + NADPH + H+ (R00264, EC 1.2.1.3). Catalysed by aldehyde dehydrogenase (NAD+): ALDH16A1, 126039297, ALDH2.
  Phenylpyruvate <=> L-Phenylalanine. L-Phenylalanine + 2-Oxoglutarate <=> Phenylpyruvate + L-Glutamate (R00694, EC 2.6.1.1, 2.6.1.5). Catalysed by tyrosine aminotransferase: TAT; aspartate aminotransferase, cytoplasmic: GOT1; aspartate aminotransferase, mitochondrial: GOT2.
  alpha-D-Glucose 6-phosphate <=> D-Glucose 1-phosphate. D-Glucose 1-phosphate <=> alpha-D-Glucose 6-phosphate (R00959, EC 5.4.2.2). Catalysed by phosphoglucomutase: PGM1; phosphoglucomutase / phosphopentomutase: PGM2 (126052238).
  L-Glutamate 5-semialdehyde <=> L-Glutamate. L-Glutamate 5-semialdehyde + NADP+ + H2O <=> L-Glutamate + NADPH + H+ (R13148, EC 1.2.1.88). Catalysed by 1-pyrroline-5-carboxylate dehydrogenase: ALDH4A1 (126042358).
  D-Mannose 6-phosphate <=> 3-Deoxy-D-glycero-D-galacto-non-2-ulopyranosonate 9-phosphate. Phosphoenolpyruvate + D-Mannose 6-phosphate + H2O <=> 3-Deoxy-D-glycero-D-galacto-non-2-ulopyranosonate 9-phosphate + Orthophosphate (R11439, EC 2.5.1.132). Catalysed by sialic acid synthase: NANS.
  3-Deoxy-D-glycero-D-galacto-non-2-ulopyranosonate <=> CMP-3-deoxy-D-glycero-D-galacto-non-2-ulopyranosonate. CTP + 3-Deoxy-D-glycero-D-galacto-non-2-ulopyranosonate <=> Diphosphate + CMP-3-deoxy-D-glycero-D-galacto-non-2-ulopyranosonate (R11441, EC 2.7.7.92). Catalysed by N-acylneuraminate/3-deoxy-D-glycero-D-galacto-nononate cytidylyltransferase: CMAS.
  UDP-glucuronate <=> UDP-D-xylose. UDP-glucuronate <=> UDP-D-xylose + CO2 (R01384, EC 4.1.1.35). Catalysed by UDP-glucuronate decarboxylase: UXS1 (126052932).
  myo-Inositol <=> D-Glucuronate. myo-Inositol + Oxygen <=> D-Glucuronate + H2O (R01184, EC 1.13.99.1). Catalysed by inositol oxygenase: MIOX (126044398).
  N-Acetyl-D-glucosamine <=> N-Acetyl-D-glucosamine 6-phosphate. ATP + N-Acetyl-D-glucosamine <=> ADP + N-Acetyl-D-glucosamine 6-phosphate (R01201, EC 2.7.1.59). Catalysed by N-acetylglucosamine kinase: NAGK (126036279).
  L-Ornithine <=> Putrescine. L-Ornithine <=> Putrescine + CO2 (R00670, EC 4.1.1.17). Catalysed by ornithine decarboxylase: ODC1 (126046500).
  Lc3Cer <=> Paragloboside. UDP-D-galactose + Lc3Cer <=> UDP + Paragloboside (R05977, EC 2.4.1.275, 2.4.1.-). Catalysed by beta-1,4-galactosyltransferase 1: B4GALT1; beta-1,4-galactosyltransferase 2: B4GALT2; beta-1,4-galactosyltransferase 3: B4GALT3, 126048935; beta-1,4-galactosyltransferase 4: B4GALT4 (126048934).
  Hexadecanoic acid <=> Palmitoyl-CoA. ATP + Hexadecanoic acid + CoA <=> AMP + Palmitoyl-CoA + Diphosphate (R01280, EC 6.2.1.3). Catalysed by long-chain-fatty-acid---CoA ligase: ACSL1 (126036745), ACSL3 (126039884), ACSL5 (126043147), ACSL4 (126050221), ACSL6 (126050902); long-chain-fatty-acid---CoA ligase: ACSBG2 (126041933), ACSBG1 (126044054).
  Ubiquinone + NADH + H+ => Ubiquinol + NAD+. Ubiquinone + NADH + H+ + 4 H+ <=> Ubiquinol + NAD+ + 4 H+ (R11945, EC 7.1.1.2). Catalysed by NADH-ubiquinone oxidoreductase chain 1: ND1 (7256443); NADH-ubiquinone oxidoreductase chain 2: ND2 (7256438); NADH-ubiquinone oxidoreductase chain 3: ND3 (7256436); NADH-ubiquinone oxidoreductase chain 4: ND4 (7256442); NADH-ubiquinone oxidoreductase chain 4L: ND4L (7256440); NADH-ubiquinone oxidoreductase chain 5: ND5 (7256441); NADH-ubiquinone oxidoreductase chain 6: ND6 (7256437); NADH dehydrogenase (ubiquinone) Fe-S protein 1: NDUFS1 (126041723); NADH dehydrogenase (ubiquinone) Fe-S protein 2: NDUFS2 (126040898); NADH dehydrogenase (ubiquinone) Fe-S protein 3: NDUFS3 (126049397); NADH dehydrogenase (ubiquinone) Fe-S protein 7: NDUFS7 (126042175); NADH dehydrogenase (ubiquinone) Fe-S protein 8: NDUFS8 (126047138); NADH dehydrogenase (ubiquinone) flavoprotein 1: NDUFV1 (126047117); NADH dehydrogenase (ubiquinone) flavoprotein 2: NDUFV2 (126051239).
  Ubiquinone + Succinate <=> Ubiquinol + Fumarate (R13223, EC 1.3.5.1). Catalysed by succinate dehydrogenase (ubiquinone) flavoprotein subunit: SDHA; succinate dehydrogenase (ubiquinone) iron-sulfur subunit: SDHB.
  D-Ribose 5-phosphate <=> 5-Phospho-alpha-D-ribose 1-diphosphate. ATP + D-Ribose 5-phosphate <=> AMP + 5-Phospho-alpha-D-ribose 1-diphosphate (R01049, EC 2.7.6.1). Catalysed by ribose-phosphate pyrophosphokinase: PRPS1 (126050295), PRPS2 (126053055).
  (Glc)3 (GlcNAc)2 (Man)9 (PP-Dol)1 + Protein asparagine <=> Dolichyl diphosphate + (Glc)3 (GlcNAc)2 (Man)9 (Asn)1. Protein asparagine + G00008 <=> Dolichyl diphosphate + G00009 (R05976, EC 2.4.99.18). Catalysed by dolichyl-diphosphooligosaccharide---protein glycosyltransferase subunit 4: OST4 (126046257); dolichyl-diphosphooligosaccharide---protein glycosyltransferase: STT3A (126038520), STT3B (126045578); dolichyl-diphosphooligosaccharide---protein glycosyltransferase subunit 1 (ribophorin I): RPN1 (126049634); dolichyl-diphosphooligosaccharide---protein glycosyltransferase subunit 2 (ribophorin II): RPN2 (126045499); dolichyl-diphosphooligosaccharide---protein glycosyltransferase subunit DAD1/OST2: DAD1 (126038795); dolichyl-diphosphooligosaccharide---protein glycosyltransferase subunit DDOST/WBP1: DDOST (126042552).
  ADP + Orthophosphate <=> ATP + H2O. ATP + H2O <=> ADP + Orthophosphate (R00086, EC 3.6.1.15, 3.6.1.5, 3.6.1.-). Catalysed by adenosinetriphosphatase: ENTPD2 (126052508); apyrase: ENTPD1 (126042761), ENTPD3 (126045809), ENTPD8 (126052052), 126052415, 126052447; nucleoside-triphosphatase: NTPCR (126051393).
  Malonyl-[acyl-carrier protein] + Hexadecanoyl-[acp] <=> 3-Oxostearoyl-[acp]. Hexadecanoyl-[acp] + Malonyl-[acyl-carrier protein] <=> 3-Oxostearoyl-[acp] + Acyl-carrier protein + CO2 (R07762, EC 2.3.1.179, 2.3.1.199). Catalysed by 3-oxoacyl-[acyl-carrier-protein] synthase II: OXSM; elongation of very long chain fatty acids protein 6: ELOVL3 (126042855), ELOVL6 (126044914).
  Octanoyl-[acp] <=> Octanoic acid. Octanoyl-[acp] + H2O <=> Acyl-carrier protein + Octanoic acid (R08157, EC 3.1.2.21). Catalysed by medium-chain acyl-[acyl-carrier-protein] hydrolase: OLAH.
  Decanoyl-[acp] <=> Decanoic acid. Decanoyl-[acp] + H2O <=> Acyl-carrier protein + Decanoic acid (R08158, EC 3.1.2.21). Catalysed by medium-chain acyl-[acyl-carrier-protein] hydrolase: OLAH.
  Tetradecanoyl-[acp] <=> Tetradecanoic acid. Tetradecanoyl-[acp] + H2O <=> Acyl-carrier protein + Tetradecanoic acid (R08159, EC 3.1.2.14). Catalysed by fatty acid synthase, animal type: FASN.
  Hexadecanoyl-[acp] <=> Hexadecanoic acid. Hexadecanoyl-[acp] + H2O <=> Acyl-carrier protein + Hexadecanoic acid (R01706, EC 2.3.1.85). Catalysed by fatty acid synthase, animal type: FASN.
  Hexadecanoic acid <=> Palmitoyl-CoA. Palmitoyl-CoA + H2O <=> CoA + Hexadecanoic acid (R01274, EC 3.1.2.2, 3.1.2.22). Catalysed by acyl-coenzyme A thioesterase 1/2/4: DNAL1 (126049172), 126049174, 126049262; palmitoyl-protein thioesterase: PPT2 (126034828), PPT1 (126047353); acyl-coenzyme A thioesterase 7: ACOT7 (126039955).
  Palmitoyl-CoA + Retinol <=> CoA + Retinyl palmitate (R02367, EC 2.3.1.76). Catalysed by diacylglycerol O-acyltransferase 1: DGAT1.
  Links Retinyl palmitate and Hexadecanoic acid + Retinol. Retinyl palmitate + H2O <=> Retinol + Hexadecanoic acid (R02368, EC 3.1.1.-). Catalysed by patatin-like phospholipase domain-containing protein 4: PNPLA4 (126053069).
  Retinol <=> Retinal. Retinol + NAD+ <=> Retinal + NADH + H+ (R02124, EC 1.1.1.1, 1.1.1.105). Catalysed by S-(hydroxymethyl)glutathione dehydrogenase / alcohol dehydrogenase: 126044759; retinol dehydrogenase / 3alpha-hydroxysteroid dehydrogenase: 126039555; retinol dehydrogenase 16: 126046550; alcohol dehydrogenase 1/7: 126044754, 126044758; all-trans-retinol dehydrogenase (NAD+): 126047293, 126050508; dehydrogenase/reductase SDR family member 7C: DHRS7C (126043989).
  Retinal <=> beta-Carotene. beta-Carotene + Oxygen <=> 2 Retinal (R00032, EC 1.13.11.63). Catalysed by beta-carotene 15,15'-dioxygenase: BCO1 (126041246).
  Retinal <=> Retinoate. Retinal + NAD+ + H2O <=> Retinoate + NADH + H+ (R02123, EC 1.2.1.36). Catalysed by retinal dehydrogenase: ALDH1A1 (126036109), ALDH1A3 (126043383), ALDH1A2 (126043585).
  Retinoate <=> all-trans-4-Hydroxyretinoic acid. Retinoate + [Reduced NADPH---hemoprotein reductase] + Oxygen <=> all-trans-4-Hydroxyretinoic acid + [Oxidized NADPH---hemoprotein reductase] + H2O (R08392, EC 1.14.14.1, 1.14.14.-). Catalysed by cytochrome P450 family 2 subfamily C: 126042554, 126043766; cytochrome P450 family 2 subfamily W1: 126034198; cytochrome P450 family 3 subfamily A: 126034276, 126034277; cytochrome P450 family 26 subfamily A: CYP26A1 (126042765); cytochrome P450 family 26 subfamily B: CYP26B1 (126053224); cytochrome P450 family 26 subfamily C: CYP26C1 (126042767).
  Retinal <=> Retinoate. Retinal + Oxygen + H2O <=> Retinoate + Hydrogen peroxide (R02125, EC 1.2.3.1). Catalysed by aldehyde oxidase: AOX1 (126041900), 126052242.
  Links Retinol and Retinyl ester. Acyl-CoA + Retinol <=> CoA + Retinyl ester (R02366, EC 2.3.1.76). Catalysed by diacylglycerol O-acyltransferase 1: DGAT1.
  Links Retinyl ester and 11-cis-Retinol. Retinyl ester + H2O <=> 11-cis-Retinol + Fatty acid (R08388, EC 3.1.1.64). Catalysed by retinoid isomerohydrolase / lutein isomerase: RPE65 (126042036).
  11-cis-Retinol <=> 11-cis-Retinyl palmitate. Palmitoyl-CoA + 11-cis-Retinol <=> CoA + 11-cis-Retinyl palmitate (R08381, EC 2.3.1.76). Catalysed by diacylglycerol O-acyltransferase 1: DGAT1.
  11-cis-Retinol <=> 11-cis-Retinyl palmitate. Palmitoylphosphatidylcholine + 11-cis-Retinol <=> 11-cis-Retinyl palmitate + 2-Acyl-sn-glycero-3-phosphocholine (R08389, EC 2.3.1.135). Catalysed by phosphatidylcholine-retinol O-acyltransferase: LRAT (126044697).
  Retinol <=> Retinal. Retinol + NADP+ <=> Retinal + NADPH + H+ (R08379, EC 1.1.1.300, 1.1.1.-). Catalysed by short-chain dehydrogenase/reductase 3: DHRS3 (126043195); dehydrogenase/reductase SDR family member 4: 126037275; retinol dehydrogenase 10: RDH10 (126047869); retinol dehydrogenase 12: 126049527.
  Links Retinol and Retinyl ester. Phosphatidylcholine + Retinol <=> 2-Acyl-sn-glycero-3-phosphocholine + Retinyl ester (R08387, EC 2.3.1.135). Catalysed by phosphatidylcholine-retinol O-acyltransferase: LRAT.
  CoA <=> Acyl-carrier protein. CoA + Apo-[acyl-carrier protein] <=> Adenosine 3',5'-bisphosphate + Acyl-carrier protein (R01625, EC 2.7.8.-). Catalysed by 4'-phosphopantetheinyl transferase: AASDHPPT (126048420).
  Pantetheine 4'-phosphate <=> Dephospho-CoA. Dephospho-CoA + H2O <=> Pantetheine 4'-phosphate + AMP (R03036, EC 3.6.1.9). Catalysed by ectonucleotide pyrophosphatase/phosphodiesterase family member 1/3: ENPP1 (126038969), ENPP3 (126038985).
  Acetyl-CoA <=> Malonyl-CoA. Malonyl-CoA <=> Acetyl-CoA + CO2 (R00233, EC 4.1.1.9). Catalysed by malonyl-CoA decarboxylase: MLYCD (126040847).
  Malonyl-CoA <=> Very-long-chain 3-oxoacyl-CoA. Very-long-chain acyl-CoA + Malonyl-CoA <=> Very-long-chain 3-oxoacyl-CoA + CO2 + CoA (R10825, EC 2.3.1.199). Catalysed by elongation of very long chain fatty acids protein 6: ELOVL3, ELOVL6; elongation of very long chain fatty acids protein 2: ELOVL2 (126048707); elongation of very long chain fatty acids protein 5: ELOVL5 (126046685); elongation of very long chain fatty acids protein 1: ELOVL1 (126041508); elongation of very long chain fatty acids protein 4: ELOVL4 (126046126), 126047606; elongation of very long chain fatty acids protein 7: 126035368, ELOVL7 (126036070).
  Acetoacetyl-CoA <=> Acetoacetate. Succinyl-CoA + Acetoacetate <=> Succinate + Acetoacetyl-CoA (R00410, EC 2.8.3.5). Catalysed by 3-oxoacid CoA-transferase: OXCT1 (126035641).
  Acetoacetyl-CoA <=> Acetoacetate. ATP + Acetoacetate + CoA <=> AMP + Diphosphate + Acetoacetyl-CoA (R01357, EC 6.2.1.16). Catalysed by acetoacetyl-CoA synthetase: AACS (126041054).
  Cholesterol <=> Cholesterol sulfate. Cholesterol + Sulfate <=> Cholesterol sulfate + H2O (R08941, EC 3.1.6.2). Catalysed by steryl-sulfatase: STS (126053066).
  Cholesterol <=> Cholesterol sulfate. Cholesterol + 3'-Phosphoadenylyl sulfate <=> Cholesterol sulfate + Adenosine 3',5'-bisphosphate (R08977, EC 2.8.2.2). Catalysed by alcohol sulfotransferase: SULT2B1 (126034857), 126037443.
  Cholesterol <=> 7-Dehydrocholesterol. Cholesterol + Oxygen + NADH + H+ <=> 7-Dehydrocholesterol + NAD+ + 2 H2O (R11007, EC 1.14.19.21). Catalysed by cholesterol 7-desaturase: 126052516.
  Cholesterol <=> 7-Dehydrocholesterol. Cholesterol + Oxygen + NADPH + H+ <=> 7-Dehydrocholesterol + NADP+ + 2 H2O (R11008, EC 1.14.19.21). Catalysed by cholesterol 7-desaturase: 126052516.
  3alpha,7alpha-Dihydroxy-5beta-cholestane <=> 3alpha,7alpha,12alpha-Trihydroxy-5beta-cholestane. 3alpha,7alpha-Dihydroxy-5beta-cholestane + [Reduced NADPH---hemoprotein reductase] + Oxygen <=> 3alpha,7alpha,12alpha-Trihydroxy-5beta-cholestane + [Oxidized NADPH---hemoprotein reductase] + H2O (R07204, EC 1.14.14.139). Catalysed by sterol 12-alpha-hydroxylase: CYP8B1.
  Episterol <=> 5,7,24(28)-Ergostatrienol. Episterol + 2 Ferrocytochrome b5 + Oxygen + 2 H+ <=> 5,7,24(28)-Ergostatrienol + 2 Ferricytochrome b5 + 2 H2O (R07505). Catalysed by Delta7-sterol 5-desaturase: SC5D.

The pathway described above: Metabolic pathways - Astur gentilis (Northern goshawk)
KEGG pathway agen01100
